Staphylococcus_intermedius_ATCC_27335 (opencobra/cobratoolbox): Methionine and cysteine metabolism
Organism: Staphylococcus intermedius
20 reactions and 17 genes.

1. Methyltransferase
   H+ + S-Adenosyl-L-homocysteine + 5 Methyltetrahydropteroyltri L glutamate <-> S-Adenosyl-L-methionine + Tetrahydropteroyltri L glutamate  (cytosol)
   Genes: g.31991.CDS.347 or g.31991.CDS.642

2. adenosylhomocysteinase
   H2O + S-Adenosyl-L-homocysteine <-> Adenosine + L-homocysteine  (cytosol)
   Genes: g.31991.CDS.1641 or g.31991.CDS.1621

3. cystathionine beta-synthase, EC 4.2.1.22
   L-homocysteine + L-serine -> H2O + L-cystathionine  (cytosol)

4. cystathionine g-lyase, EC 4.4.1.1
   H2O + L-cystathionine -> 2-Oxobutanoate + Ammonium + L-cysteine  (cytosol)

5. O-succinylhomoserine lyase (elimination), reversible, EC 2.5.1.48, 4.2.99.9, 4.3.1
   H2O + O-Succinyl-L-homoserine <-> H+ + 2-Oxobutanoate + Ammonium + Succinate  (cytosol)
   Genes: g.31991.CDS.368 or g.31991.CDS.616

6. O-succinylhomoserine lyase reversible
   L-cysteine + O-Succinyl-L-homoserine <-> H+ + L-cystathionine + Succinate  (cytosol)
   Genes: g.31991.CDS.368 or g.31991.CDS.616

7. cystathionine b-lyase, EC 4.4.1.8
   H2O + L-cystathionine -> pyruvate + L-homocysteine + Ammonium  (cytosol)
   Genes: g.31991.CDS.1420 or g.31991.CDS.988

8. 5 methyltetrahydropteroyltriglutamate homocysteine S methyltransferase
   5 Methyltetrahydropteroyltri L glutamate + L-homocysteine -> Tetrahydropteroyltri L glutamate + L-methionine  (cytosol)
   Genes: g.31991.CDS.642 or g.31991.CDS.347

9. methionine adenosyltransferase, EC 2.5.1.6
   H2O + ATP + L-methionine -> phosphate + S-Adenosyl-L-methionine + Diphosphate  (cytosol)
   Genes: g.31991.CDS.1229

10. Cysteine Desulfhydrase, EC 4.4.1.1, 4.4.1.28, 4.4.1.8
   H2O + L-cysteine -> pyruvate + Ammonium + Hydrogen sulfide  (cytosol)
   Genes: g.31991.CDS.1420 or g.31991.CDS.988

11. cysteine synthase, EC 2.5.1.47, 2.5.1.65
   Hydrogen sulfide + O-Acetyl-L-serine -> H+ + acetate + L-cysteine  (cytosol)
   Genes: g.31991.CDS.475

12. cysteine synthase (Thiosulfate)
   O-Acetyl-L-serine + Reduced thioredoxin + thiosulfate(2-) <-> H+ + acetate + L-cysteine + Oxidized thioredoxin + Sulfite  (cytosol)
   Genes: g.31991.CDS.475

13. O-Acetyl-L-homoserine succinate-lyase (adding cysteine), EC 2.5.1.48
   L-cysteine + O-Acetyl-L-homoserine -> H+ + acetate + L-cystathionine  (cytosol)
   Genes: g.31991.CDS.368 or g.31991.CDS.616

14. S-adenosylhomocysteine nucleosidase reversible, EC 3.2.2.9
   H2O + S-Adenosyl-L-homocysteine <-> Adenine + S-Ribosyl-L-homocysteine  (cytosol)
   Genes: g.31991.CDS.446 and g.31991.CDS.446

15. ribosylhomocysteinase
   H2O + S-Ribosyl-L-homocysteine -> L-homocysteine + D-ribose  (cytosol)

16. S-ribosylhomocysteine cleavage enzyme, EC 4.4.1.21
   S-Ribosyl-L-homocysteine -> L-homocysteine + 4,5-dihydroxy-2,3-pentanedione  (cytosol)
   Genes: g.31991.CDS.156

17. homoserine O-succinyltransferase, EC 2.3.1.46
   L-homoserine + Succinyl-CoA -> CoA + O-Succinyl-L-homoserine  (cytosol)
   Genes: g.31991.CDS.619

18. 3-Mercaptolactate:NAD+ oxidoreductase
   NAD+ + 3-Mercaptolactate <-> H+ + NADH + 3-mercaptopyruvate  (cytosol)
   Genes: g.31991.CDS.1629

19. Serine acetyltransferase (EC 2.3.1.30)
   Acetyl-CoA + L-serine -> CoA + O-Acetyl-L-serine  (cytosol)
   Genes: g.31991.CDS.1856

20. L-serine ammonia-lyase Glycine, serine and threonine metabolism EC:4.3.1.17
   L-serine -> pyruvate + Ammonium  (cytosol)
   Genes: g.31991.CDS.1858 and g.31991.CDS.1687